A KEGG organism pathway
Organism: Neisseria meningitidis 053442 (serogroup C) (Prokaryotes > Bacteria > Betaproteobacteria > Neisseria)
Genes are placed on KEGG's reference pathway by orthology. The organism may not use every step.

Reactions:
  Selenate => Adenylyl selenate. ATP + Selenate <=> Diphosphate + Adenylyl selenate (R04929, EC 2.7.7.4). Catalysed by sulfate adenylyltransferase subunit 1: cysN (NMCC_1071); sulfate adenylyltransferase subunit 2: cysD (NMCC_1072).
  L-Selenocysteine => L-Selenocystathionine. O-Phosphorylhomoserine + L-Selenocysteine <=> L-Selenocystathionine + Orthophosphate (R04944, EC 2.5.1.48). Catalysed by cystathionine gamma-synthase: NMCC_0767.
  Selenohomocysteine => L-Selenomethionine. Selenohomocysteine + 5-Methyltetrahydropteroyltri-L-glutamate <=> L-Selenomethionine + Tetrahydropteroyltri-L-glutamate (R09365, EC 2.1.1.14). Catalysed by 5-methyltetrahydropteroyltriglutamate--homocysteine methyltransferase: metE (NMCC_0887).
  L-Selenomethionine => Selenomethionyl-tRNA(Met). ATP + L-Selenomethionine + tRNA(Met) <=> AMP + Diphosphate + Selenomethionyl-tRNA(Met) (R04773, EC 6.1.1.10). Catalysed by methionyl-tRNA synthetase: metG (NMCC_0031).
  L-Selenocysteine => L-Selenocystathionine. O-Succinyl-L-homoserine + L-Selenocysteine <=> L-Selenocystathionine + Succinate (R04946, EC 2.5.1.48). Catalysed by cystathionine gamma-synthase: NMCC_0767.
  Selenite => Hydrogen selenide. Hydrogen selenide + 3 NADP+ + 3 H2O <=> Selenite + 3 NADPH + 5 H+ (R03596, EC 1.8.1.9). Catalysed by thioredoxin reductase (NADPH): trxB (NMCC_1239).
  Methylselenic acid => Methaneselenol. 2 NADPH + 2 H+ + Methylselenic acid <=> 2 NADP+ + 2 H2O + Methaneselenol (R09372, EC 1.8.1.9). Catalysed by thioredoxin reductase (NADPH): trxB.

The pathway described above: Selenocompound metabolism - Neisseria meningitidis 053442 (serogroup C)
KEGG pathway nmn00450
Class: Metabolism > Metabolism of other amino acids
